Reactions with no subsystem in Saccharomyces cerevisiae S288C (part 19 of 19)
Subsystem of ecYeastGEM_Std (SysBioChalmers/workshops), a genome-scale metabolic model of Saccharomyces cerevisiae S288C. It holds 4168 reactions and 1104 genes.

3948. phosphatidyl-L-serine (1-18:0, 2-16:1) transport, ER membrane-vacuolar membrane
   phosphatidyl-L-serine (1-18:0, 2-16:1) [endoplasmic reticulum membrane] → phosphatidyl-L-serine (1-18:0, 2-16:1) [vacuolar membrane]

3949. phosphatidyl-L-serine (1-18:0, 2-16:1) transport, ER membrane-vacuolar membrane (reversible)
   phosphatidyl-L-serine (1-18:0, 2-16:1) [vacuolar membrane] → phosphatidyl-L-serine (1-18:0, 2-16:1) [endoplasmic reticulum membrane]

3950. phosphatidyl-L-serine (1-18:0, 2-16:1) transport, ER membrane-cell envelope
   phosphatidyl-L-serine (1-18:0, 2-16:1) [endoplasmic reticulum membrane] → phosphatidyl-L-serine (1-18:0, 2-16:1) [cell envelope]

3951. phosphatidyl-L-serine (1-18:0, 2-16:1) transport, ER membrane-cell envelope (reversible)
   phosphatidyl-L-serine (1-18:0, 2-16:1) [cell envelope] → phosphatidyl-L-serine (1-18:0, 2-16:1) [endoplasmic reticulum membrane]

3952. phosphatidyl-L-serine (1-18:1, 2-16:1) transport, ER membrane-mitochondrial membrane
   phosphatidyl-L-serine (1-18:1, 2-16:1) [endoplasmic reticulum membrane] → phosphatidyl-L-serine (1-18:1, 2-16:1) [mitochondrial membrane]

3953. phosphatidyl-L-serine (1-18:1, 2-16:1) transport, ER membrane-mitochondrial membrane (reversible)
   phosphatidyl-L-serine (1-18:1, 2-16:1) [mitochondrial membrane] → phosphatidyl-L-serine (1-18:1, 2-16:1) [endoplasmic reticulum membrane]

3954. phosphatidyl-L-serine (1-18:1, 2-16:1) transport, ER membrane-Golgi membrane
   phosphatidyl-L-serine (1-18:1, 2-16:1) [endoplasmic reticulum membrane] → phosphatidyl-L-serine (1-18:1, 2-16:1) [Golgi membrane]

3955. phosphatidyl-L-serine (1-18:1, 2-16:1) transport, ER membrane-Golgi membrane (reversible)
   phosphatidyl-L-serine (1-18:1, 2-16:1) [Golgi membrane] → phosphatidyl-L-serine (1-18:1, 2-16:1) [endoplasmic reticulum membrane]

3956. phosphatidyl-L-serine (1-18:1, 2-16:1) transport, ER membrane-vacuolar membrane
   phosphatidyl-L-serine (1-18:1, 2-16:1) [endoplasmic reticulum membrane] → phosphatidyl-L-serine (1-18:1, 2-16:1) [vacuolar membrane]

3957. phosphatidyl-L-serine (1-18:1, 2-16:1) transport, ER membrane-vacuolar membrane (reversible)
   phosphatidyl-L-serine (1-18:1, 2-16:1) [vacuolar membrane] → phosphatidyl-L-serine (1-18:1, 2-16:1) [endoplasmic reticulum membrane]

3958. phosphatidyl-L-serine (1-18:1, 2-16:1) transport, ER membrane-cell envelope
   phosphatidyl-L-serine (1-18:1, 2-16:1) [endoplasmic reticulum membrane] → phosphatidyl-L-serine (1-18:1, 2-16:1) [cell envelope]

3959. phosphatidyl-L-serine (1-18:1, 2-16:1) transport, ER membrane-cell envelope (reversible)
   phosphatidyl-L-serine (1-18:1, 2-16:1) [cell envelope] → phosphatidyl-L-serine (1-18:1, 2-16:1) [endoplasmic reticulum membrane]

3960. phosphatidyl-L-serine (1-16:0, 2-18:1) transport, ER membrane-mitochondrial membrane
   phosphatidyl-L-serine (1-16:0, 2-18:1) [endoplasmic reticulum membrane] → phosphatidyl-L-serine (1-16:0, 2-18:1) [mitochondrial membrane]

3961. phosphatidyl-L-serine (1-16:0, 2-18:1) transport, ER membrane-mitochondrial membrane (reversible)
   phosphatidyl-L-serine (1-16:0, 2-18:1) [mitochondrial membrane] → phosphatidyl-L-serine (1-16:0, 2-18:1) [endoplasmic reticulum membrane]

3962. phosphatidyl-L-serine (1-16:0, 2-18:1) transport, ER membrane-Golgi membrane
   phosphatidyl-L-serine (1-16:0, 2-18:1) [endoplasmic reticulum membrane] → phosphatidyl-L-serine (1-16:0, 2-18:1) [Golgi membrane]

3963. phosphatidyl-L-serine (1-16:0, 2-18:1) transport, ER membrane-Golgi membrane (reversible)
   phosphatidyl-L-serine (1-16:0, 2-18:1) [Golgi membrane] → phosphatidyl-L-serine (1-16:0, 2-18:1) [endoplasmic reticulum membrane]

3964. phosphatidyl-L-serine (1-16:0, 2-18:1) transport, ER membrane-vacuolar membrane
   phosphatidyl-L-serine (1-16:0, 2-18:1) [endoplasmic reticulum membrane] → phosphatidyl-L-serine (1-16:0, 2-18:1) [vacuolar membrane]

3965. phosphatidyl-L-serine (1-16:0, 2-18:1) transport, ER membrane-vacuolar membrane (reversible)
   phosphatidyl-L-serine (1-16:0, 2-18:1) [vacuolar membrane] → phosphatidyl-L-serine (1-16:0, 2-18:1) [endoplasmic reticulum membrane]

3966. phosphatidyl-L-serine (1-16:0, 2-18:1) transport, ER membrane-cell envelope
   phosphatidyl-L-serine (1-16:0, 2-18:1) [endoplasmic reticulum membrane] → phosphatidyl-L-serine (1-16:0, 2-18:1) [cell envelope]

3967. phosphatidyl-L-serine (1-16:0, 2-18:1) transport, ER membrane-cell envelope (reversible)
   phosphatidyl-L-serine (1-16:0, 2-18:1) [cell envelope] → phosphatidyl-L-serine (1-16:0, 2-18:1) [endoplasmic reticulum membrane]

3968. phosphatidyl-L-serine (1-16:1, 2-18:1) transport, ER membrane-mitochondrial membrane
   phosphatidyl-L-serine (1-16:1, 2-18:1) [endoplasmic reticulum membrane] → phosphatidyl-L-serine (1-16:1, 2-18:1) [mitochondrial membrane]

3969. phosphatidyl-L-serine (1-16:1, 2-18:1) transport, ER membrane-mitochondrial membrane (reversible)
   phosphatidyl-L-serine (1-16:1, 2-18:1) [mitochondrial membrane] → phosphatidyl-L-serine (1-16:1, 2-18:1) [endoplasmic reticulum membrane]

3970. phosphatidyl-L-serine (1-16:1, 2-18:1) transport, ER membrane-Golgi membrane
   phosphatidyl-L-serine (1-16:1, 2-18:1) [endoplasmic reticulum membrane] → phosphatidyl-L-serine (1-16:1, 2-18:1) [Golgi membrane]

3971. phosphatidyl-L-serine (1-16:1, 2-18:1) transport, ER membrane-Golgi membrane (reversible)
   phosphatidyl-L-serine (1-16:1, 2-18:1) [Golgi membrane] → phosphatidyl-L-serine (1-16:1, 2-18:1) [endoplasmic reticulum membrane]

3972. phosphatidyl-L-serine (1-16:1, 2-18:1) transport, ER membrane-vacuolar membrane
   phosphatidyl-L-serine (1-16:1, 2-18:1) [endoplasmic reticulum membrane] → phosphatidyl-L-serine (1-16:1, 2-18:1) [vacuolar membrane]

3973. phosphatidyl-L-serine (1-16:1, 2-18:1) transport, ER membrane-vacuolar membrane (reversible)
   phosphatidyl-L-serine (1-16:1, 2-18:1) [vacuolar membrane] → phosphatidyl-L-serine (1-16:1, 2-18:1) [endoplasmic reticulum membrane]

3974. phosphatidyl-L-serine (1-16:1, 2-18:1) transport, ER membrane-cell envelope
   phosphatidyl-L-serine (1-16:1, 2-18:1) [endoplasmic reticulum membrane] → phosphatidyl-L-serine (1-16:1, 2-18:1) [cell envelope]

3975. phosphatidyl-L-serine (1-16:1, 2-18:1) transport, ER membrane-cell envelope (reversible)
   phosphatidyl-L-serine (1-16:1, 2-18:1) [cell envelope] → phosphatidyl-L-serine (1-16:1, 2-18:1) [endoplasmic reticulum membrane]

3976. phosphatidyl-L-serine (1-18:0, 2-18:1) transport, ER membrane-mitochondrial membrane
   phosphatidyl-L-serine (1-18:0, 2-18:1) [endoplasmic reticulum membrane] → phosphatidyl-L-serine (1-18:0, 2-18:1) [mitochondrial membrane]

3977. phosphatidyl-L-serine (1-18:0, 2-18:1) transport, ER membrane-mitochondrial membrane (reversible)
   phosphatidyl-L-serine (1-18:0, 2-18:1) [mitochondrial membrane] → phosphatidyl-L-serine (1-18:0, 2-18:1) [endoplasmic reticulum membrane]

3978. phosphatidyl-L-serine (1-18:0, 2-18:1) transport, ER membrane-Golgi membrane
   phosphatidyl-L-serine (1-18:0, 2-18:1) [endoplasmic reticulum membrane] → phosphatidyl-L-serine (1-18:0, 2-18:1) [Golgi membrane]

3979. phosphatidyl-L-serine (1-18:0, 2-18:1) transport, ER membrane-Golgi membrane (reversible)
   phosphatidyl-L-serine (1-18:0, 2-18:1) [Golgi membrane] → phosphatidyl-L-serine (1-18:0, 2-18:1) [endoplasmic reticulum membrane]

3980. phosphatidyl-L-serine (1-18:0, 2-18:1) transport, ER membrane-vacuolar membrane
   phosphatidyl-L-serine (1-18:0, 2-18:1) [endoplasmic reticulum membrane] → phosphatidyl-L-serine (1-18:0, 2-18:1) [vacuolar membrane]

3981. phosphatidyl-L-serine (1-18:0, 2-18:1) transport, ER membrane-vacuolar membrane (reversible)
   phosphatidyl-L-serine (1-18:0, 2-18:1) [vacuolar membrane] → phosphatidyl-L-serine (1-18:0, 2-18:1) [endoplasmic reticulum membrane]

3982. phosphatidyl-L-serine (1-18:0, 2-18:1) transport, ER membrane-cell envelope
   phosphatidyl-L-serine (1-18:0, 2-18:1) [endoplasmic reticulum membrane] → phosphatidyl-L-serine (1-18:0, 2-18:1) [cell envelope]

3983. phosphatidyl-L-serine (1-18:0, 2-18:1) transport, ER membrane-cell envelope (reversible)
   phosphatidyl-L-serine (1-18:0, 2-18:1) [cell envelope] → phosphatidyl-L-serine (1-18:0, 2-18:1) [endoplasmic reticulum membrane]

3984. phosphatidyl-L-serine (1-18:1, 2-18:1) transport, ER membrane-mitochondrial membrane
   phosphatidyl-L-serine (1-18:1, 2-18:1) [endoplasmic reticulum membrane] → phosphatidyl-L-serine (1-18:1, 2-18:1) [mitochondrial membrane]

3985. phosphatidyl-L-serine (1-18:1, 2-18:1) transport, ER membrane-mitochondrial membrane (reversible)
   phosphatidyl-L-serine (1-18:1, 2-18:1) [mitochondrial membrane] → phosphatidyl-L-serine (1-18:1, 2-18:1) [endoplasmic reticulum membrane]

3986. phosphatidyl-L-serine (1-18:1, 2-18:1) transport, ER membrane-Golgi membrane
   phosphatidyl-L-serine (1-18:1, 2-18:1) [endoplasmic reticulum membrane] → phosphatidyl-L-serine (1-18:1, 2-18:1) [Golgi membrane]

3987. phosphatidyl-L-serine (1-18:1, 2-18:1) transport, ER membrane-Golgi membrane (reversible)
   phosphatidyl-L-serine (1-18:1, 2-18:1) [Golgi membrane] → phosphatidyl-L-serine (1-18:1, 2-18:1) [endoplasmic reticulum membrane]

3988. phosphatidyl-L-serine (1-18:1, 2-18:1) transport, ER membrane-vacuolar membrane
   phosphatidyl-L-serine (1-18:1, 2-18:1) [endoplasmic reticulum membrane] → phosphatidyl-L-serine (1-18:1, 2-18:1) [vacuolar membrane]

3989. phosphatidyl-L-serine (1-18:1, 2-18:1) transport, ER membrane-vacuolar membrane (reversible)
   phosphatidyl-L-serine (1-18:1, 2-18:1) [vacuolar membrane] → phosphatidyl-L-serine (1-18:1, 2-18:1) [endoplasmic reticulum membrane]

3990. phosphatidyl-L-serine (1-18:1, 2-18:1) transport, ER membrane-cell envelope
   phosphatidyl-L-serine (1-18:1, 2-18:1) [endoplasmic reticulum membrane] → phosphatidyl-L-serine (1-18:1, 2-18:1) [cell envelope]

3991. phosphatidyl-L-serine (1-18:1, 2-18:1) transport, ER membrane-cell envelope (reversible)
   phosphatidyl-L-serine (1-18:1, 2-18:1) [cell envelope] → phosphatidyl-L-serine (1-18:1, 2-18:1) [endoplasmic reticulum membrane]

3992. Probable ATP-dependent permease
   cholesterol [endoplasmic reticulum] → cholesterol [endoplasmic reticulum membrane]
   Genes: ADP1 [YCR011C]

3993. Probable ATP-dependent permease (reversible)
   cholesterol [endoplasmic reticulum membrane] → cholesterol [endoplasmic reticulum]
   Genes: ADP1 [YCR011C]

3994. Zinc transporter YKE4
   Zn(2+) [cytoplasm] → Zn(2+) [endoplasmic reticulum]
   Genes: YKE4 [YIL023C]

3995. Zinc transporter YKE4 (reversible)
   Zn(2+) [endoplasmic reticulum] → Zn(2+) [cytoplasm]
   Genes: YKE4 [YIL023C]

3996. Zinc transporter YKE4
   Zn(2+) [mitochondrion] → Zn(2+) [vacuole]
   Genes: ZRC1 [YMR243C] or COT1 [YOR316C]

3997. Zinc transporter YKE4 (reversible)
   Zn(2+) [vacuole] → Zn(2+) [mitochondrion]
   Genes: ZRC1 [YMR243C] or COT1 [YOR316C]

3998. Magnesium transporter MRS2, mitochondrial (RNA-splicing protein MRS2)
   Mg(2+) [cytoplasm] → Mg(2+) [mitochondrion]
   Genes: MRS2 [YOR334W] or MFM1 [YPL060W]

3999. Magnesium transporter MRS2, mitochondrial (RNA-splicing protein MRS2) (reversible)
   Mg(2+) [mitochondrion] → Mg(2+) [cytoplasm]
   Genes: MRS2 [YOR334W] or MFM1 [YPL060W]

4000. Iron-sulfur clusters transporter ATM1, mitochondrial
   ATP [mitochondrion] + H2O [mitochondrion] + porphyrin [mitochondrion] → ADP [mitochondrion] + H+ [mitochondrion] + phosphate [mitochondrion] + porphyrin [cytoplasm]
   Genes: ATM1 [YMR301C]

4001. Iron-sulfur clusters transporter ATM1, mitochondrial (reversible)
   ADP [mitochondrion] + H+ [mitochondrion] + phosphate [mitochondrion] + porphyrin [cytoplasm] → ATP [mitochondrion] + H2O [mitochondrion] + porphyrin [mitochondrion]
   Genes: ATM1 [YMR301C]

4002. glycerol 2-phosphate(2-) transport
   glycerol 2-phosphate(2-) [extracellular] → glycerol 2-phosphate(2-) [cytoplasm]

4003. Glycerol-2-phosphate phosphohydrolase, EC 3.1.3.19
   H2O + glycerol 2-phosphate(2-) → glycerol + phosphate  (cytoplasm)

4004. glycerol 2-phosphate(2-) transport (reversible)
   glycerol 2-phosphate(2-) [cytoplasm] → glycerol 2-phosphate(2-) [extracellular]

4005. L-Threonine phosphate transport in via proton symport
   H+ [extracellular] + O-phospho-L-threonine [extracellular] → H+ [cytoplasm] + O-phospho-L-threonine [cytoplasm]

4006. acid phosphatase / phosphotransferase, EC 3.1.3.-
   H2O + O-phospho-L-threonine → L-threonine + phosphate  (cytoplasm)

4007. L-Threonine phosphate transport in via proton symport (reversible)
   H+ [cytoplasm] + O-phospho-L-threonine [cytoplasm] → H+ [extracellular] + O-phospho-L-threonine [extracellular]

4008. alkaline phosphatase, EC 3.1.3.-
   H2O + guanosine 2'-monophosphate → guanosine + phosphate  (cytoplasm)

4009. Guanosine transport via proton symport
   H+ [extracellular] + guanosine 2'-monophosphate [extracellular] → H+ [cytoplasm] + guanosine 2'-monophosphate [cytoplasm]

4010. Guanosine transport via proton symport (reversible)
   H+ [cytoplasm] + guanosine 2'-monophosphate [cytoplasm] → H+ [extracellular] + guanosine 2'-monophosphate [extracellular]

4011. Guanosine 3'-phosphate phosphohydrolase, EC 3.1.3.6
   H2O + 3'-GMP → guanosine + phosphate  (cytoplasm)

4012. Guanosine transport via proton symport(for 3'-GMP)
   H+ [extracellular] + 3'-GMP [extracellular] → H+ [cytoplasm] + 3'-GMP [cytoplasm]

4013. Guanosine transport via proton symport(for 3'-GMP) (reversible)
   H+ [cytoplasm] + 3'-GMP [cytoplasm] → H+ [extracellular] + 3'-GMP [extracellular]

4014. 2-Phosphoglycolate transport in/out via proton symport
   H+ [extracellular] + 2-phosphoglycolate [extracellular] → H+ [cytoplasm] + 2-phosphoglycolate [cytoplasm]

4015. 2-phosphoglycolate phosphohydrolase, EC 3.1.3.18
   H2O + 2-phosphoglycolate → phosphate + glycolate  (cytoplasm)

4016. 2-Phosphoglycolate transport in/out via proton symport (reversible)
   H+ [cytoplasm] + 2-phosphoglycolate [cytoplasm] → H+ [extracellular] + 2-phosphoglycolate [extracellular]

4017. alkaline phosphatase, EC 3.1.3.-
   H2O + cysteamine S-phosphate → phosphate + cysteamine  (cytoplasm)

4018. Cysteamine:oxygen oxidoreductase, EC 1.13.11.19
   oxygen + cysteamine → H+ + hypotaurine  (cytoplasm)

4019. hypotaurine:NAD+ oxidoreductase, EC 1.8.1.3
   H2O + NAD + hypotaurine → H+ + NADH + taurine  (cytoplasm)

4020. Cysteamine transport via proton antiport (reversible)
   H+ [cytoplasm] + cysteamine [cytoplasm] → H+ [extracellular] + cysteamine [extracellular]

4021. Cysteamine transport via proton antiport
   H+ [extracellular] + cysteamine [extracellular] → H+ [cytoplasm] + cysteamine [cytoplasm]

4022. cysteamine S-phosphate transport via proton symport
   cysteamine S-phosphate [extracellular] → cysteamine S-phosphate [cytoplasm]

4023. cysteamine S-phosphate transport via proton symport (reversible)
   cysteamine S-phosphate [cytoplasm] → cysteamine S-phosphate [extracellular]

4024. alkaline phosphatase, EC 3.1.3.-
   H2O + uridine 2'-phosphate → phosphate + uridine  (cytoplasm)

4025. Uridine 2'-phosphate transport in via proton symport
   H+ [extracellular] + uridine 2'-phosphate [extracellular] → H+ [cytoplasm] + uridine 2'-phosphate [cytoplasm]

4026. Uridine 2'-phosphate transport in via proton symport (reversible)
   H+ [cytoplasm] + uridine 2'-phosphate [cytoplasm] → H+ [extracellular] + uridine 2'-phosphate [extracellular]

4027. Uridine 3'-monophosphate phosphohydrolase, EC 3.1.3.6
   H2O + 3'-UMP → phosphate + uridine  (cytoplasm)

4028. 3'-UMP transport in via proton symport
   H+ [extracellular] + 3'-UMP [extracellular] → H+ [cytoplasm] + 3'-UMP [cytoplasm]

4029. 3'-UMP transport in via proton symport (reversible)
   H+ [cytoplasm] + 3'-UMP [cytoplasm] → H+ [extracellular] + 3'-UMP [extracellular]

4030. Gly-Met transport via proton symport
   H+ [extracellular] + Gly-Met [extracellular] → H+ [cytoplasm] + Gly-Met [cytoplasm]

4031. Gly-Met transport via proton symport
   H+ [cytoplasm] + Gly-Met [cytoplasm] → H+ [vacuole] + Gly-Met [vacuole]

4032. dipeptidase, EC 3.4.13.18
   H2O + Gly-Met → L-methionine + L-glycine  (vacuole)

4033. Gly-Met transport via proton symport (reversible)
   H+ [vacuole] + Gly-Met [vacuole] → H+ [cytoplasm] + Gly-Met [cytoplasm]

4034. Gly-Met transport via proton symport (reversible)
   H+ [cytoplasm] + Gly-Met [cytoplasm] → H+ [extracellular] + Gly-Met [extracellular]

4035. R07420
   N-phosphocreatine → phosphate + creatinine  (cytoplasm)

4036. creatinine transport (reversible)
   H+ [cytoplasm] + creatinine [cytoplasm] → H+ [extracellular] + creatinine [extracellular]

4037. creatinine transport
   H+ [extracellular] + creatinine [extracellular] → H+ [cytoplasm] + creatinine [cytoplasm]

4038. N-phosphocreatine transport
   H+ [extracellular] + N-phosphocreatine [extracellular] → H+ [cytoplasm] + N-phosphocreatine [cytoplasm]

4039. N-phosphocreatine transport (reversible)
   H+ [cytoplasm] + N-phosphocreatine [cytoplasm] → H+ [extracellular] + N-phosphocreatine [extracellular]

4040. acid phosphatase / phosphotransferase
   H2O + O(4)-phospho-L-tyrosine → L-tyrosine + phosphate  (cytoplasm)

4041. Tripolyphosphate transport in via proton symport
   H+ [extracellular] + triphosphate [extracellular] → H+ [cytoplasm] + triphosphate [cytoplasm]

4042. Tripolyphosphate transport in via proton symport (reversible)
   H+ [cytoplasm] + triphosphate [cytoplasm] → H+ [extracellular] + triphosphate [extracellular]

4043. Triphosphate phosphohydrolase (arm)
   H2O + triphosphate → pmet_r_4403  (cytoplasm)
   Genes: PPX1 [YHR201C] or PPN1 [YDR452W]

4044. alkaline phosphatase, EC 3.1.3.-
   H2O + cytidine 2'-phosphate → cytidine + phosphate  (cytoplasm)

4045. Cytidine- 2'- Monophosphate transport in via proton symport
   H+ [extracellular] + cytidine 2'-phosphate [extracellular] → H+ [cytoplasm] + cytidine 2'-phosphate [cytoplasm]

4046. Cytidine- 2'- Monophosphate transport in via proton symport (reversible)
   H+ [cytoplasm] + cytidine 2'-phosphate [cytoplasm] → H+ [extracellular] + cytidine 2'-phosphate [extracellular]

4047. cyclic phosphodiesterase, EC 3.1.4.37
   H2O + 2',3'-cyclic UMP → H+ + uridine 2'-phosphate  (cytoplasm)

4048. 2',3'-Cyclic UMP transport in via proton symport
   H+ [extracellular] + 2',3'-cyclic UMP [extracellular] → H+ [cytoplasm] + 2',3'-cyclic UMP [cytoplasm]

4049. 2',3'-Cyclic UMP transport in via proton symport (reversible)
   H+ [cytoplasm] + 2',3'-cyclic UMP [cytoplasm] → H+ [extracellular] + 2',3'-cyclic UMP [extracellular]

4050. 3-Sulfino-L-alanine 4-carboxy-lyase, EC 3.13.1.-
   H2O + 3-sulfino-L-alanine → L-alanine + sulphite  (cytoplasm)

4051. 3-Sulfino-L-alanine transport via proton antiport
   H+ [extracellular] + 3-sulfino-L-alanine [extracellular] → H+ [cytoplasm] + 3-sulfino-L-alanine [cytoplasm]

4052. 3-Sulfino-L-alanine transport via proton antiport (reversible)
   H+ [cytoplasm] + 3-sulfino-L-alanine [cytoplasm] → H+ [extracellular] + 3-sulfino-L-alanine [extracellular]

4053. adenosine 3'-phosphate phosphohydrolase, EC 3.1.3.6
   H2O + 3'-AMP → adenosine + phosphate  (cytoplasm)

4054. 3AMP transport via diffusion (extracellular to periplasm)
   3'-AMP [extracellular] → 3'-AMP [cytoplasm]

4055. 3AMP transport via diffusion (extracellular to periplasm) (reversible)
   3'-AMP [cytoplasm] → 3'-AMP [extracellular]

4056. alpha-glucosidase, EC 3.2.1.20
   H2O + 6-O-alpha-D-glucopyranosyl-D-fructofuranose → D-fructose + D-glucose  (cytoplasm)

4057. Palatinose transport in via proton symport
   H+ [extracellular] + 6-O-alpha-D-glucopyranosyl-D-fructofuranose [extracellular] → H+ [cytoplasm] + 6-O-alpha-D-glucopyranosyl-D-fructofuranose [cytoplasm]

4058. Palatinose transport in via proton symport (reversible)
   H+ [cytoplasm] + 6-O-alpha-D-glucopyranosyl-D-fructofuranose [cytoplasm] → H+ [extracellular] + 6-O-alpha-D-glucopyranosyl-D-fructofuranose [extracellular]

4059. thiosulfate:ferricytochrome-c oxidoreductase, EC 1.8.2.2
   2 ferricytochrome c [mitochondrion] + tetrathionate [cytoplasm] → 2 ferrocytochrome c [mitochondrion] + 2 thiosulfate [cytoplasm]

4060. thiosulfate:ferricytochrome-c oxidoreductase (reversible), EC 1.8.2.2
   2 ferrocytochrome c [mitochondrion] + 2 thiosulfate [cytoplasm] → 2 ferricytochrome c [mitochondrion] + tetrathionate [cytoplasm]

4061. etrathionate transport via diffusion (reversible)
   tetrathionate [cytoplasm] → tetrathionate [extracellular]

4062. etrathionate transport via diffusion
   tetrathionate [extracellular] → tetrathionate [cytoplasm]

4063. thiosulfate transport (reversible)
   thiosulfate [cytoplasm] → thiosulfate [extracellular]

4064. thiosulfate transport
   thiosulfate [extracellular] → thiosulfate [cytoplasm]

4065. D-Gluconate:NADP+ 5-oxidoreductase, EC 1.1.1.-, 1.1.1.69
   H+ + NADPH + 5-dehydro-D-gluconate → NADP(+) + D-gluconate  (cytoplasm)

4066. 5-Dehydro-D-gluconate transport via proton symport
   H+ [extracellular] + 5-dehydro-D-gluconate [extracellular] → H+ [cytoplasm] + 5-dehydro-D-gluconate [cytoplasm]

4067. 5-Dehydro-D-gluconate transport via proton symport (reversible)
   H+ [cytoplasm] + 5-dehydro-D-gluconate [cytoplasm] → H+ [extracellular] + 5-dehydro-D-gluconate [extracellular]

4068. dipeptidase, EC 3.4.13.18
   H2O + Ala-Asp → L-aspartate + L-alanine  (vacuole)

4069. ala-L-asp-L transport via proton symport
   H+ [extracellular] + Ala-Asp [extracellular] → H+ [cytoplasm] + Ala-Asp [cytoplasm]

4070. ala-L-asp-L transport via proton symport
   H+ [cytoplasm] + Ala-Asp [cytoplasm] → H+ [vacuole] + Ala-Asp [vacuole]

4071. ala-L-asp-L transport via proton symport (reversible)
   H+ [vacuole] + Ala-Asp [vacuole] → H+ [cytoplasm] + Ala-Asp [cytoplasm]

4072. ala-L-asp-L transport via proton symport (reversible)
   H+ [cytoplasm] + Ala-Asp [cytoplasm] → H+ [extracellular] + Ala-Asp [extracellular]

4073. cyclic phosphodiesterase, EC 3.1.4.37
   H2O + 2',3'-cyclic CMP → H+ + cytidine 2'-phosphate  (cytoplasm)

4074. 2',3'-Cyclic CMP transport in via proton symport
   H+ [extracellular] + 2',3'-cyclic CMP [extracellular] → H+ [cytoplasm] + 2',3'-cyclic CMP [cytoplasm]

4075. 2',3'-Cyclic CMP transport in via proton symport (reversible)
   H+ [cytoplasm] + 2',3'-cyclic CMP [cytoplasm] → H+ [extracellular] + 2',3'-cyclic CMP [extracellular]

4076. ATP:D-tagatose 6-phosphotransferase, EC 2.7.1.101
   ATP + D-tagatose → ADP + H+ + D-tagatofuranose 6-phosphate  (cytoplasm)

4077. D-tagatose uptake via diffusion
   D-tagatose [extracellular] → D-tagatose [cytoplasm]

4078. D-tagatose uptake via diffusion (reversible)
   D-tagatose [cytoplasm] → D-tagatose [extracellular]

4079. Ala-Gln transport via proton symport
   H+ [extracellular] + Ala-Gln [extracellular] → H+ [cytoplasm] + Ala-Gln [cytoplasm]

4080. Ala-Gln transport via proton symport
   H+ [cytoplasm] + Ala-Gln [cytoplasm] → H+ [vacuole] + Ala-Gln [vacuole]

4081. cytosol nonspecific dipeptidase, EC 3.4.13.18
   H2O + Ala-Gln → L-glutamine + L-alanine  (vacuole)

4082. Ala-Gln transport via proton symport (reversible)
   H+ [vacuole] + Ala-Gln [vacuole] → H+ [cytoplasm] + Ala-Gln [cytoplasm]

4083. Ala-Gln transport via proton symport (reversible)
   H+ [cytoplasm] + Ala-Gln [cytoplasm] → H+ [extracellular] + Ala-Gln [extracellular]

4084. L-alanyl-L-glutamate transport in via proton symport
   H+ [cytoplasm] + Ala-Glu [cytoplasm] → H+ [vacuole] + Ala-Glu [vacuole]

4085. L-alanyl-gamma-L-glutamate peptidase, EC 3.4.13.18
   H2O + Ala-Glu → L-glutamate + L-alanine  (vacuole)

4086. L-alanyl-L-glutamate transport in via proton symport (reversible)
   H+ [vacuole] + Ala-Glu [vacuole] → H+ [cytoplasm] + Ala-Glu [cytoplasm]

4087. L-alanyl-L-glutamate transport in via proton symport (reversible)
   H+ [cytoplasm] + Ala-Glu [cytoplasm] → H+ [extracellular] + Ala-Glu [extracellular]

4088. L-alanyl-L-glutamate transport in via proton symport
   H+ [extracellular] + Ala-Glu [extracellular] → H+ [cytoplasm] + Ala-Glu [cytoplasm]

4089. Ala-Thr transport via proton symport
   H+ [cytoplasm] + Ala-Thr [cytoplasm] → H+ [vacuole] + Ala-Thr [vacuole]

4090. Cytosol non-specific dipeptidase, EC 3.4.13.18
   H2O + Ala-Thr → L-alanine + L-threonine  (vacuole)

4091. Ala-Thr transport via proton symport (reversible)
   H+ [vacuole] + Ala-Thr [vacuole] → H+ [cytoplasm] + Ala-Thr [cytoplasm]

4092. Ala-Thr transport via proton symport (extracellular to cytosol) (reversible)
   H+ [cytoplasm] + Ala-Thr [cytoplasm] → H+ [extracellular] + Ala-Thr [extracellular]

4093. Ala-Thr transport via proton symport (extracellular to cytosol)
   H+ [extracellular] + Ala-Thr [extracellular] → H+ [cytoplasm] + Ala-Thr [cytoplasm]

4094. Gly-Asn transport via proton symport (extracellular to cytosol)
   H+ [extracellular] + Gly-Asn [extracellular] → H+ [cytoplasm] + Gly-Asn [cytoplasm]

4095. Gly-Asn transport via proton symport
   H+ [cytoplasm] + Gly-Asn [cytoplasm] → H+ [vacuole] + Gly-Asn [vacuole]

4096. Cytosol non-specific dipeptidase, EC 3.4.13.18
   H2O + Gly-Asn → L-asparagine + L-glycine  (vacuole)

4097. Gly-Asn transport via proton symport (reversible)
   H+ [vacuole] + Gly-Asn [vacuole] → H+ [cytoplasm] + Gly-Asn [cytoplasm]

4098. Gly-Asn transport via proton symport (extracellular to cytosol) (reversible)
   H+ [cytoplasm] + Gly-Asn [cytoplasm] → H+ [extracellular] + Gly-Asn [extracellular]

4099. glycerol 1-phosphate transport
   glycerol 1-phosphate [extracellular] → glycerol 1-phosphate [cytoplasm]

4100. glycerol 1-phosphate transport (reversible)
   glycerol 1-phosphate [cytoplasm] → glycerol 1-phosphate [extracellular]

4101. glycerol-1-phosphate phosphohydrolase (arm)
   H2O + glycerol 1-phosphate → pmet_r_4435  (cytoplasm)
   Genes: GPP1 [YIL053W] or GPP2 [YER062C]

4102. L-cysteate bisulfite-lyase (deaminating), EC 4.4.1.25
   H2O + L-cysteate → ammonium + pyruvate + sulphite  (cytoplasm)

4103. cyclic phosphodiesterase, EC 3.1.4.37
   H2O + 2',3'-cyclic GMP → H+ + guanosine 2'-monophosphate  (cytoplasm)

4104. deoxynucleotide 3'-phosphatase, EC 3.1.3.34
   H2O + thymidine 3'-monophosphate → phosphate + thymidine  (cytoplasm)

4105. Cytosol non-specific dipeptidase, EC 3.4.13.18
   H2O + Ala-His → L-histidine + L-alanine  (vacuole)

4106. Cytosol non-specific dipeptidase, EC 3.4.13.18
   H2O + Gly-Gln → L-glutamine + L-glycine  (vacuole)

4107. L-Cysteate transport via proton symport
   H+ [extracellular] + L-cysteate [extracellular] → H+ [cytoplasm] + L-cysteate [cytoplasm]

4108. L-Cysteate transport via proton symport (reversible)
   H+ [cytoplasm] + L-cysteate [cytoplasm] → H+ [extracellular] + L-cysteate [extracellular]

4109. 2-Hydroxyethanesulfonate transport via proton symport
   H+ [extracellular] + 2-hydroxyethane-1-sulfonate [extracellular] → H+ [cytoplasm] + 2-hydroxyethane-1-sulfonate [cytoplasm]

4110. 2-Hydroxyethanesulfonate transport via proton symport (reversible)
   H+ [cytoplasm] + 2-hydroxyethane-1-sulfonate [cytoplasm] → H+ [extracellular] + 2-hydroxyethane-1-sulfonate [extracellular]

4111. Gly-Gln transport via proton symport
   H+ [extracellular] + Gly-Gln [extracellular] → H+ [cytoplasm] + Gly-Gln [cytoplasm]

4112. Gly-Gln transport via proton symport
   H+ [cytoplasm] + Gly-Gln [cytoplasm] → H+ [vacuole] + Gly-Gln [vacuole]

4113. Gly-Gln transport via proton symport (reversible)
   H+ [vacuole] + Gly-Gln [vacuole] → H+ [cytoplasm] + Gly-Gln [cytoplasm]

4114. Gly-Gln transport via proton symport (reversible)
   H+ [cytoplasm] + Gly-Gln [cytoplasm] → H+ [extracellular] + Gly-Gln [extracellular]

4115. Phosphotyrosine transport via proton symport
   H+ [extracellular] + O(4)-phospho-L-tyrosine [extracellular] → H+ [cytoplasm] + O(4)-phospho-L-tyrosine [cytoplasm]

4116. Phosphotyrosine transport via proton symport (reversible)
   H+ [cytoplasm] + O(4)-phospho-L-tyrosine [cytoplasm] → H+ [extracellular] + O(4)-phospho-L-tyrosine [extracellular]

4117. Ala-His transport via proton symport
   H+ [extracellular] + Ala-His [extracellular] → H+ [cytoplasm] + Ala-His [cytoplasm]

4118. Ala-His transport via proton symport
   H+ [cytoplasm] + Ala-His [cytoplasm] → H+ [vacuole] + Ala-His [vacuole]

4119. Ala-His transport via proton symport (reversible)
   H+ [vacuole] + Ala-His [vacuole] → H+ [cytoplasm] + Ala-His [cytoplasm]

4120. Ala-His transport via proton symport (reversible)
   H+ [cytoplasm] + Ala-His [cytoplasm] → H+ [extracellular] + Ala-His [extracellular]

4121. thymidine 3-monophosphate transport
   thymidine 3'-monophosphate [extracellular] → thymidine 3'-monophosphate [cytoplasm]

4122. thymidine 3-monophosphate transport (reversible)
   thymidine 3'-monophosphate [cytoplasm] → thymidine 3'-monophosphate [extracellular]

4123. thymidine 5-monophosphate transport
   thymidine 5'-monophosphate [extracellular] → thymidine 5'-monophosphate [cytoplasm]

4124. nucleotide-specific phosphatase (thymidine 5'-monophosphate)
   H2O + thymidine 5'-monophosphate → phosphate + thymidine  (cytoplasm)

4125. thymidine 5-monophosphate transport (reversible)
   thymidine 5'-monophosphate [cytoplasm] → thymidine 5'-monophosphate [extracellular]

4126. Gly-Glu transport via proton symport (extracellular to cytosol)
   H+ [extracellular] + Gly-Glu [extracellular] → H+ [cytoplasm] + Gly-Glu [cytoplasm]

4127. Gly-Glu transport via proton symport (cytosol to vacuole)
   H+ [cytoplasm] + Gly-Glu [cytoplasm] → H+ [vacuole] + Gly-Glu [vacuole]

4128. cytosol nonspecific dipeptidase, EC 3.4.13.18
   H2O + Gly-Glu → L-glutamate + L-glycine  (vacuole)

4129. Gly-Glu transport via proton symport (cytosol to vacuole) (reversible)
   H+ [vacuole] + Gly-Glu [vacuole] → H+ [cytoplasm] + Gly-Glu [cytoplasm]

4130. Gly-Glu transport via proton symport (extracellular to cytosol) (reversible)
   H+ [cytoplasm] + Gly-Glu [cytoplasm] → H+ [extracellular] + Gly-Glu [extracellular]

4131. 23cGMP transport via diffusion (extracellular to periplasm)
   2',3'-cyclic GMP [extracellular] → 2',3'-cyclic GMP [cytoplasm]

4132. 23cGMP transport via diffusion (extracellular to periplasm) (reversible)
   2',3'-cyclic GMP [cytoplasm] → 2',3'-cyclic GMP [extracellular]

4133. D-Glycerate 2-phosphate transport in/out via proton symport
   H+ [extracellular] + 2-phospho-D-glyceric acid [extracellular] → 2-phospho-D-glyceric acid [cytoplasm] + H+ [cytoplasm]

4134. D-Glycerate 2-phosphate transport in/out via proton symport (reversible)
   2-phospho-D-glyceric acid [cytoplasm] + H+ [cytoplasm] → H+ [extracellular] + 2-phospho-D-glyceric acid [extracellular]

4135. 3-Phospho-D-glycerate transport in/out via proton symport
   H+ [extracellular] + 3-phosphonato-D-glycerate(3-) [extracellular] → 3-phosphonato-D-glycerate(3-) [cytoplasm] + H+ [cytoplasm]

4136. 3-Phospho-D-glycerate transport in/out via proton symport (reversible)
   3-phosphonato-D-glycerate(3-) [cytoplasm] + H+ [cytoplasm] → H+ [extracellular] + 3-phosphonato-D-glycerate(3-) [extracellular]

4137. D-glucose 1-phosphate transport via diffusion
   D-glucose 1-phosphate [extracellular] → D-glucose 1-phosphate [cytoplasm]

4138. D-glucose 1-phosphate transport via diffusion (reversible)
   D-glucose 1-phosphate [cytoplasm] → D-glucose 1-phosphate [extracellular]

4139. carbamoyl phosphate nuclear transport via diffusion
   carbamoyl phosphate [extracellular] → carbamoyl phosphate [cytoplasm]

4140. carbamoyl phosphate nuclear transport via diffusion (reversible)
   carbamoyl phosphate [cytoplasm] → carbamoyl phosphate [extracellular]

4141. O-Phospho-L-serine transport in via proton symport
   H+ [extracellular] + 3-phospho-serine [extracellular] → 3-phospho-serine [cytoplasm] + H+ [cytoplasm]

4142. O-Phospho-L-serine transport in via proton symport (reversible)
   3-phospho-serine [cytoplasm] + H+ [cytoplasm] → H+ [extracellular] + 3-phospho-serine [extracellular]

4143. Mannose 6-phosphate transport via diffusion (extracellular to periplasm)
   D-mannose 6-phosphate [extracellular] → D-mannose 6-phosphate [cytoplasm]

4144. Mannose 6-phosphate transport via diffusion (extracellular to periplasm) (reversible)
   D-mannose 6-phosphate [cytoplasm] → D-mannose 6-phosphate [extracellular]

4145. O-Phosphoryl-Ethanolamine transport in via proton symport
   H+ [extracellular] + O-phosphoethanolamine [extracellular] → H+ [cytoplasm] + O-phosphoethanolamine [cytoplasm]

4146. O-Phosphoryl-Ethanolamine transport in via proton symport (reversible)
   H+ [cytoplasm] + O-phosphoethanolamine [cytoplasm] → H+ [extracellular] + O-phosphoethanolamine [extracellular]

4147. MAN1P transport in/out via proton symport
   H+ [extracellular] + D-mannose 1-phosphate [extracellular] → D-mannose 1-phosphate [cytoplasm] + H+ [cytoplasm]

4148. MAN1P transport in/out via proton symport (reversible)
   D-mannose 1-phosphate [cytoplasm] + H+ [cytoplasm] → H+ [extracellular] + D-mannose 1-phosphate [extracellular]

4149. Choline phosphate intracellular transport
   choline phosphate [extracellular] → choline phosphate [cytoplasm]

4150. Choline phosphate intracellular transport (reversible)
   choline phosphate [cytoplasm] → choline phosphate [extracellular]

4151. 23cAMP transport via diffusion (extracellular to periplasm)
   2',3'-cyclic AMP [extracellular] → 2',3'-cyclic AMP [cytoplasm]

4152. 23cAMP transport via diffusion (extracellular to periplasm) (reversible)
   2',3'-cyclic AMP [cytoplasm] → 2',3'-cyclic AMP [extracellular]

4153. D-glucosamine transport via diffusion (extracellular to periplasm)
   D-Glucosamine [extracellular] → D-Glucosamine [cytoplasm]

4154. D-glucosamine transport via diffusion (extracellular to periplasm) (reversible)
   D-Glucosamine [cytoplasm] → D-Glucosamine [extracellular]

4155. 2-deoxy-D-ribose transport
   2-deoxy-D-ribose [extracellular] → 2-deoxy-D-ribose [cytoplasm]

4156. 2-deoxy-D-ribose transport (reversible)
   2-deoxy-D-ribose [cytoplasm] → 2-deoxy-D-ribose [extracellular]

4157. L-Citrulline transport in via proton symport
   H+ [extracellular] + L-citrulline [extracellular] → H+ [cytoplasm] + L-citrulline [cytoplasm]

4158. L-Citrulline transport in via proton symport (reversible)
   H+ [cytoplasm] + L-citrulline [cytoplasm] → H+ [extracellular] + L-citrulline [extracellular]

4159. Dihydroxyacetone transport via facilitated diffusion
   glycerone [extracellular] → glycerone [cytoplasm]

4160. Dihydroxyacetone transport via facilitated diffusion (reversible)
   glycerone [cytoplasm] → glycerone [extracellular]

4161. N-acetyl-L-glutamate transport
   N-acetyl-L-glutamate [extracellular] → N-acetyl-L-glutamate [cytoplasm]

4162. N-acetyl-L-glutamate transport
   N-acetyl-L-glutamate [cytoplasm] → N-acetyl-L-glutamate [mitochondrion]

4163. N-acetyl-L-glutamate transport (reversible)
   N-acetyl-L-glutamate [mitochondrion] → N-acetyl-L-glutamate [cytoplasm]

4164. N-acetyl-L-glutamate transport (reversible)
   N-acetyl-L-glutamate [cytoplasm] → N-acetyl-L-glutamate [extracellular]

4165. Lipoamide transport via proton symport
   H+ [extracellular] + lipoamide [extracellular] → H+ [cytoplasm] + lipoamide [cytoplasm]

4166. Lipoamide transport via proton symport (reversible)
   H+ [cytoplasm] + lipoamide [cytoplasm] → H+ [extracellular] + lipoamide [extracellular]

4167. palmitoyl-CoA hydrolase, EC 3.1.2.-, 3.1.2.2
   H2O + trans-2,cis-9-octadecadienoyl-CoA → CoA + H+ + (9Z,12Z)-octadecadienoate  (cytoplasm)

4168. long-chain-fatty-acid---CoA ligase, EC 6.2.1.3
   ATP + CoA + (9Z,12Z)-octadecadienoate → AMP + diphosphate + trans-2,cis-9-octadecadienoyl-CoA  (cytoplasm)